Energy Production and Conversion in an organism or community that the file does not name
Subsystem of bin_19 (hariszaf/microbetag), a genome-scale metabolic model of an organism or community that the file does not name. It holds 3 reactions and 4 genes.
The model file names no subsystems; reactions are grouped by the subsystem or pathway that their identifiers have in BiGG, VMH, KEGG or MetaCyc, so a group may be only a fragment of its pathway.

1. Isocitrate:NADP+ oxidoreductase (decarboxylating)
   Isocitrate + NADP+ <=> H+ + NADPH + Oxalosuccinate  (cytosol)
   Genes: bin_19_peg_1631

2. Oxalosuccinate carboxy-lyase (2-oxoglutarate-forming)
   H+ + Oxalosuccinate => 2-Oxoglutarate + CO2  (cytosol)
   Genes: bin_19_peg_1631

3. Succinate dehydrogenase dehydrogenase (menaquinone 8 as acceptor)
   FAD + 2 H+ + Menaquinone 7 + Succinate => FADH2 + Fumarate + Menaquinol 7  (cytosol)
   Genes: bin_19_peg_3496 and bin_19_peg_3497 and bin_19_peg_3498